One subsystem of B_longum_NCC2705 (cumbof/muODE), a genome-scale metabolic model of an organism or community that the file does not name: 10 reactions and 3 genes.

1. 10-Formyltetrahydrofolate:L-glutamate ligase (ADP-forming), EC 6.3.2.12
   ATP + L-Glutamate + 10-Formyltetrahydrofolate -> H+ + ADP + Phosphate + 10-Formyl-THF-L-glutamate  (cytosol)
   Genes: NC_004307_2_197

2. 2-amino-4-hydroxy-6-hydroxymethyl-7,8-dihydropteridine:4-aminobenzoate 2-amino-4-hydroxydihydropteridine-6-methenyltransferase, EC 2.5.1.15
   ABEE + 6-hydroxymethyl dihydropterin -> H2O + Dihydropteroate  (cytosol)
   Genes: NC_004307_2_1705

3. 7,8-dihydropteroate:L-glutamate ligase (ADP-forming), EC 6.3.2.12
   ATP + L-Glutamate + Dihydropteroate -> H+ + ADP + Phosphate + Dihydrofolate  (cytosol)
   Genes: NC_004307_2_197

4. 5,6,7,8-Tetrahydrofolate:NAD+ oxidoreductase, EC 1.5.1.3
   NAD + Tetrahydrofolate <-> H+ + NADH + Dihydrofolate  (cytosol)
   Genes: NC_004307_2_1686

5. 5,6,7,8-Tetrahydrofolate:NADP+ oxidoreductase, EC 1.5.1.3
   NADP + Tetrahydrofolate <-> H+ + NADPH + Dihydrofolate  (cytosol)
   Genes: NC_004307_2_1686

6. Dihydrofolate:NAD+ oxidoreductase, EC 1.5.1.3
   NAD + Dihydrofolate <-> H+ + NADH + Folate  (cytosol)
   Genes: NC_004307_2_1686

7. Dihydrofolate:NADP+ oxidoreductase, EC 1.5.1.3
   H+ + NADPH + Folate -> NADP + Dihydrofolate  (cytosol)
   Genes: NC_004307_2_1686

8. 5,6,7,8-tetrahydrofolate:NADP+ oxidoreductase, EC 1.5.1.3
   2 H+ + 2 NADPH + Folate -> 2 NADP + Tetrahydrofolate  (cytosol)
   Genes: NC_004307_2_1686

9. 5,6,7,8-Tetrahydrofolate:NAD+ oxidoreductase, EC 1.5.1.3
   2 H+ + 2 NADH + Folate -> 2 NAD + Tetrahydrofolate  (cytosol)
   Genes: NC_004307_2_1686

10. 2-amino-4-hydroxy-6-hydroxymethyl-7,8-dihydropteridine-diphosphate:4-aminobenzoate 2-amino-4-hydroxydihydropteridine-6-methenyltransferase, EC 2.5.1.15
   ABEE + 2-Amino-4-hydroxy-6-hydroxymethyl-7-8-dihydropteridinediphosphate -> H+ + PPi + Dihydropteroate  (cytosol)
   Genes: NC_004307_2_1705

Genes: NC_004307_2_1686, NC_004307_2_197, NC_004307_2_1705

Subsystem: tetrahydrofolate biosynthesis